A KEGG organism pathway
Organism: Mycobacteroides immunogenum (Prokaryotes > Bacteria > Actinomycetota > Mycobacteroides) (part 7 of 9)
Projected from a reference pathway through KEGG orthologs, so not all of it need apply to this organism.

Further reactions:
* Acetaldehyde <=> Acetate. Acetaldehyde + NAD+ + H2O <=> Acetate + NADH + H+ (R00710, EC 1.2.1.3). Catalysed by aldehyde dehydrogenase (NAD+): BAB75_06635, BAB75_12775, BAB75_20785, BAB75_21615, BAB75_25370, BAB75_25980.
* Acetaldehyde <=> Acetate. Acetaldehyde + NADP+ + H2O <=> Acetate + NADPH + H+ (R00711, EC 1.2.1.-). Catalysed by aldehyde dehydrogenase: BAB75_05210, BAB75_15075.
* (R)-Lactate <=> Methylglyoxal. (R)-Lactate <=> Methylglyoxal + H2O (R09796, EC 4.2.1.130). Catalysed by D-lactate dehydratase / protein deglycase: BAB75_15755.
* Acetyl phosphate <=> Acetate. Acetyl phosphate + H2O <=> Acetate + Orthophosphate (R00317, EC 3.6.1.7). Catalysed by acylphosphatase: BAB75_17355.
* Pyruvate <=> L-Cysteine. L-Cysteine + H2O <=> Hydrogen sulfide + Pyruvate + Ammonia (R00782, EC 4.4.1.1). Catalysed by cystathionine gamma-lyase: BAB75_17550.
* L-Cystine <=> Thiocysteine. L-Cystine + H2O <=> Pyruvate + Ammonia + Thiocysteine (R02408, EC 4.4.1.1). Catalysed by cystathionine gamma-lyase: BAB75_17550.
* D-Alanine <=> D-Alanyl-D-alanine. ATP + 2 D-Alanine <=> ADP + Orthophosphate + D-Alanyl-D-alanine (R01150, EC 6.3.2.4). Catalysed by D-alanine-D-alanine ligase: BAB75_17545.
* Pyruvate <=> Mercaptopyruvate. Mercaptopyruvate + Thioredoxin <=> Hydrogen sulfide + Pyruvate + Thioredoxin disulfide (R03105, EC 2.8.1.2). Catalysed by thiosulfate/3-mercaptopyruvate sulfurtransferase: BAB75_00645, BAB75_04360, BAB75_20825.
* Pyruvate <=> Acetate. Pyruvate + Ubiquinone + H2O <=> Acetate + Ubiquinol + CO2 (R03145, EC 1.2.5.1). Catalysed by pyruvate dehydrogenase (quinone): BAB75_26790.
* L-Cysteine + [Enzyme]-cysteine <=> [Enzyme]-S-sulfanylcysteine. [Enzyme]-cysteine + L-Cysteine <=> [Enzyme]-S-sulfanylcysteine + L-Alanine (R07460, EC 2.8.1.7). Catalysed by cysteine desulfurase: BAB75_17890, BAB75_26300.
* 3-Sulfino-L-alanine <=> Hypotaurine. 3-Sulfino-L-alanine <=> Hypotaurine + CO2 (R02466, EC 4.1.1.15). Catalysed by glutamate decarboxylase: BAB75_21325.
* Taurine <=> L-Cysteate. L-Cysteate <=> Taurine + CO2 (R01682, EC 4.1.1.15). Catalysed by glutamate decarboxylase: BAB75_21325.
* Taurine <=> Sulfoacetaldehyde. Taurine + 2-Oxoglutarate <=> Sulfoacetaldehyde + L-Glutamate (R01684, EC 2.6.1.55). Catalysed by taurine---2-oxoglutarate transaminase: BAB75_09195.
* Phosphoenolpyruvate <=> Pyruvate. Nucleoside triphosphate + Pyruvate <=> NDP + Phosphoenolpyruvate (R02320, EC 2.7.1.40). Catalysed by pyruvate kinase: BAB75_14360.
* Phosphoenolpyruvate <=> Enolpyruvoyl-2-diphospho-5'-guanosine. Phosphoenolpyruvate + GTP <=> Enolpyruvoyl-2-diphospho-5'-guanosine + Diphosphate (R12646, EC 2.7.7.105). Catalysed by 2-phospho-L-lactate/phosphoenolpyruvate guanylyltransferase: BAB75_17560.
* Enolpyruvoyl-2-diphospho-5'-guanosine <=> Dehydro coenzyme F420-0. Enolpyruvoyl-2-diphospho-5'-guanosine + 7,8-Didemethyl-8-hydroxy-5-deazariboflavin <=> GMP + Dehydro coenzyme F420-0 (R12648, EC 2.7.8.28). Catalysed by LPPG:FO 2-phospho-L-lactate transferase: BAB75_20515.
* Dehydro coenzyme F420-0 <=> Coenzyme F420-0. Coenzyme F420-0 + FMN <=> Dehydro coenzyme F420-0 + Reduced FMN (R12720, EC 1.3.8.17). Catalysed by dehydro coenzyme F420 reductase / coenzyme F420-0:L-glutamate ligase / coenzyme F420-1:gamma-L-glutamate ligase: BAB75_20520.
* Oxaloacetate <=> L-Aspartate. L-Aspartate + H2O + Oxygen <=> Oxaloacetate + Ammonia + Hydrogen peroxide (R00357, EC 1.4.3.16). Catalysed by L-aspartate oxidase: BAB75_14485.
* 2-Oxoglutarate <=> Succinyl-CoA. 2-Oxoglutarate + CoA + NAD+ <=> Succinyl-CoA + CO2 + NADH + H+ (R08549, EC 1.2.1.105). Catalysed by dihydrolipoyl dehydrogenase: BAB75_23650; multifunctional 2-oxoglutarate metabolism enzyme: BAB75_07455.
* D-Glutamate <=> D-Glutamine. D-Glutamine + H2O <=> D-Glutamate + Ammonia (R01579, EC 3.5.1.2). Catalysed by phosphoribosylformylglycinamidine synthase subunit PurQ / glutaminase: BAB75_04135.
* Lanosterol <=> 4,4-Dimethyl-5alpha-cholesta-8,14,24-trien-3beta-ol. Lanosterol + 6 Reduced ferredoxin + 6 H+ + 3 Oxygen <=> 4,4-Dimethyl-5alpha-cholesta-8,14,24-trien-3beta-ol + Formate + 6 Oxidized ferredoxin + 4 H2O (R12323, EC 1.14.15.36). Catalysed by sterol 14alpha-demethylase: BAB75_06615.
* 2-Hydroxy-6-oxoocta-2,4,7-trienoate <=> 3-Vinylcatechol. 3-Vinylcatechol + Oxygen <=> 2-Hydroxy-6-oxoocta-2,4,7-trienoate (R05404, EC 1.13.11.2). Catalysed by catechol 2,3-dioxygenase: BAB75_22750.
* 2-Methylpropanoyl-CoA <=> 2-Methylprop-2-enoyl-CoA. 2-Methylpropanoyl-CoA + Acceptor <=> 2-Methylprop-2-enoyl-CoA + Reduced acceptor (R02661, EC 1.3.8.5, 1.3.8.7). Catalysed by acyl-CoA dehydrogenase: BAB75_01555, BAB75_02145, BAB75_05720, BAB75_10045, BAB75_11180, BAB75_19775, BAB75_19810, BAB75_20695, BAB75_20805, BAB75_27335; short-chain 2-methylacyl-CoA dehydrogenase: BAB75_25630.
* 2-Methylprop-2-enoyl-CoA <=> (S)-3-Hydroxyisobutyryl-CoA. 2-Methylprop-2-enoyl-CoA + H2O <=> (S)-3-Hydroxyisobutyryl-CoA (R04224, EC 4.2.1.17). Catalysed by enoyl-CoA hydratase: BAB75_06470, BAB75_14815, BAB75_18125; 3-hydroxyacyl-CoA dehydrogenase / enoyl-CoA hydratase / 3-hydroxybutyryl-CoA epimerase: BAB75_04755.
* (S)-3-Hydroxyisobutyrate <=> (S)-Methylmalonate semialdehyde. (S)-3-Hydroxyisobutyrate + NAD+ <=> (S)-Methylmalonate semialdehyde + NADH + H+ (R05066, EC 1.1.1.31). Catalysed by 3-hydroxyisobutyrate dehydrogenase: BAB75_06475, BAB75_25380.
* (S)-Methylmalonate semialdehyde <=> Propanoyl-CoA. (S)-Methylmalonate semialdehyde + CoA + NAD+ <=> Propanoyl-CoA + CO2 + NADH + H+ (R00935, EC 1.2.1.27). Catalysed by malonate-semialdehyde dehydrogenase (acetylating) / methylmalonate-semialdehyde dehydrogenase: BAB75_06490.
* (S)-Methylmalonate semialdehyde <=> Methylmalonate. (S)-Methylmalonate semialdehyde + NAD+ + H2O <=> Methylmalonate + NADH + H+ (R03869, EC 1.2.1.3). Catalysed by aldehyde dehydrogenase (NAD+): BAB75_06635, BAB75_12775, BAB75_20785, BAB75_21615, BAB75_25370, BAB75_25980.
* (S)-Methylmalonate semialdehyde <=> L-3-Aminoisobutanoate. L-3-Aminoisobutanoate + 2-Oxoglutarate <=> (S)-Methylmalonate semialdehyde + L-Glutamate (R04188, EC 2.6.1.22). Catalysed by 4-aminobutyrate aminotransferase / (S)-3-amino-2-methylpropionate transaminase / 5-aminovalerate transaminase: BAB75_04620, BAB75_24100.
* 2-Methylpropanoyl-CoA <=> [Dihydrolipoyllysine-residue (2-methylpropanoyl)transferase] S-(2-methylpropanoyl)dihydrolipoyllysine. 2-Methylpropanoyl-CoA + Enzyme N6-(dihydrolipoyl)lysine <=> CoA + [Dihydrolipoyllysine-residue (2-methylpropanoyl)transferase] S-(2-methylpropanoyl)dihydrolipoyllysine (R02662, EC 2.3.1.168). Catalysed by 2-oxoisovalerate dehydrogenase E2 component (dihydrolipoyl transacylase): BAB75_27355.
* D-Phenylalanine <=> Phenylpyruvate. D-Phenylalanine + H2O + Quinone <=> Phenylpyruvate + Ammonia + Hydroquinone (R01374, EC 1.4.5.1). Catalysed by D-amino-acid dehydrogenase: BAB75_21585.
* 2-Phenylacetamide <=> Phenylacetic acid. 2-Phenylacetamide + H2O <=> Phenylacetic acid + Ammonia (R02540, EC 3.5.1.4). Catalysed by amidase: BAB75_03235, BAB75_04255, BAB75_05345, BAB75_07290, BAB75_09050, BAB75_11690.
* L-Phenylalanine <=> 2-Phenylacetamide. L-Phenylalanine + Oxygen <=> 2-Phenylacetamide + CO2 (R00698, EC 1.11.1.21). Catalysed by catalase-peroxidase: BAB75_13320.
* Mandelonitrile <=> Prunasin. Prunasin + H2O <=> Mandelonitrile + D-Glucose (R02558, EC 3.2.1.21). Catalysed by beta-glucosidase: BAB75_17090.
* Prunasin <=> Amygdalin. Prunasin + D-Glucose <=> Amygdalin + H2O (R02985, EC 3.2.1.21). Catalysed by beta-glucosidase: BAB75_17090.
* Quercetin <=> Isoquercitrin. Isoquercitrin + H2O <=> Quercetin + beta-D-Glucose (R13065, EC 3.2.1.21). Catalysed by beta-glucosidase: BAB75_17090.
* 4-Coumaryl alcohol <=> p-Hydroxyphenyl lignin (R04007, EC 1.11.1.21). Catalysed by catalase-peroxidase: BAB75_13320.
* Coniferyl alcohol <=> Guaiacyl lignin (R02596, EC 1.11.1.21). Catalysed by catalase-peroxidase: BAB75_13320.
* Sinapyl alcohol <=> Syringyl lignin (R03919, EC 1.11.1.21). Catalysed by catalase-peroxidase: BAB75_13320.
* Itaconate <=> Itaconyl-CoA. ATP + Itaconate + CoA <=> ADP + Orthophosphate + Itaconyl-CoA (R02404, EC 6.2.1.5). Catalysed by succinyl-CoA synthetase alpha subunit: BAB75_05635; succinyl-CoA synthetase beta subunit: BAB75_05630.
* D-Fructose 6-phosphate <=> D-Fructose 1,6-bisphosphate. Diphosphate + D-Fructose 6-phosphate <=> Orthophosphate + D-Fructose 1,6-bisphosphate (R00764, EC 2.7.1.90). Catalysed by ATP-dependent phosphofructokinase / diphosphate-dependent phosphofructokinase: BAB75_17775.
* GTP <=> GMP. GTP + H2O <=> GMP + Diphosphate (R00426, EC 3.6.1.9). Catalysed by nucleoside triphosphate diphosphatase: BAB75_06145.
* GTP <=> Guanosine 3'-diphosphate 5'-triphosphate. ATP + GTP <=> AMP + Guanosine 3'-diphosphate 5'-triphosphate (R00429, EC 2.7.6.5). Catalysed by GTP diphosphokinase / guanosine-3',5'-bis(diphosphate) 3'-diphosphatase: BAB75_15550.
* Guanosine 3'-diphosphate 5'-triphosphate <=> Guanosine 3',5'-bis(diphosphate). Guanosine 3'-diphosphate 5'-triphosphate + H2O <=> Guanosine 3',5'-bis(diphosphate) + Orthophosphate (R03409, EC 3.6.1.11, 3.6.1.40). Catalysed by exopolyphosphatase / guanosine-5'-triphosphate,3'-diphosphate pyrophosphatase: BAB75_06195, BAB75_23005.
* Guanosine 3',5'-bis(diphosphate) <=> GDP. Guanosine 3',5'-bis(diphosphate) + H2O <=> GDP + Diphosphate (R00336, EC 3.1.7.2). Catalysed by GTP diphosphokinase / guanosine-3',5'-bis(diphosphate) 3'-diphosphatase: BAB75_15550.
* GDP <=> GTP. GTP + Pyruvate <=> GDP + Phosphoenolpyruvate (R00430, EC 2.7.1.40). Catalysed by pyruvate kinase: BAB75_14360.
* GTP <=> 3',5'-Cyclic GMP. GTP <=> 3',5'-Cyclic GMP + Diphosphate (R00434, EC 4.6.1.1). Catalysed by adenylate cyclase: BAB75_03040, BAB75_15725, BAB75_25555, BAB75_26935.
* Guanosine <=> Guanine. Guanosine + H2O <=> Guanine + D-Ribose (R01677, EC 3.2.2.1). Catalysed by purine nucleosidase: BAB75_21195.
* Guanine <=> GMP. GMP + Diphosphate <=> Guanine + 5-Phospho-alpha-D-ribose 1-diphosphate (R01229, EC 2.4.2.8). Catalysed by hypoxanthine phosphoribosyltransferase: BAB75_03205.
* Xanthosine <=> Xanthine. Xanthosine + H2O <=> Xanthine + D-Ribose (R02143, EC 3.2.2.1). Catalysed by purine nucleosidase: BAB75_21195.
* Xanthine <=> Xanthosine 5'-phosphate. Xanthosine 5'-phosphate + Diphosphate <=> Xanthine + 5-Phospho-alpha-D-ribose 1-diphosphate (R02142, EC 2.4.2.8). Catalysed by hypoxanthine phosphoribosyltransferase: BAB75_03205.
* Xanthosine <=> Xanthine. Xanthosine + Orthophosphate <=> Xanthine + alpha-D-Ribose 1-phosphate (R02297, EC 2.4.2.1). Catalysed by purine-nucleoside phosphorylase: BAB75_20925.
* dGTP <=> dGMP. dGTP + H2O <=> dGMP + Diphosphate (R01855, EC 3.6.1.-). Catalysed by XTP/dITP diphosphohydrolase: BAB75_08020.
* dGTP <=> Deoxyguanosine. dGTP + H2O <=> Deoxyguanosine + Triphosphate (R01856, EC 3.1.5.1). Catalysed by dGTPase: BAB75_09205.
* Deoxyguanosine <=> Guanine. Deoxyguanosine + Orthophosphate <=> Guanine + 2-Deoxy-D-ribose 1-phosphate (R01969, EC 2.4.2.1). Catalysed by purine-nucleoside phosphorylase: BAB75_20925.
* Dihydrofolate <=> Folate. Dihydrofolate + NAD+ <=> Folate + NADH + H+ (R02235, EC 1.5.1.3). Catalysed by dihydrofolate reductase: BAB75_16620.
* Folate <=> Tetrahydrofolate. Tetrahydrofolate + 2 NAD+ <=> Folate + 2 NADH + 2 H+ (R00937, EC 1.5.1.3). Catalysed by dihydrofolate reductase: BAB75_16620.
* Tetrahydrofolate <=> 10-Formyltetrahydrofolate. 10-Formyltetrahydrofolate + H2O <=> Formate + Tetrahydrofolate (R00944, EC 3.5.1.10). Catalysed by formyltetrahydrofolate deformylase: BAB75_07045.
* Folinic acid <=> 5,10-Methenyltetrahydrofolate. ATP + Folinic acid + H+ <=> ADP + Orthophosphate + 5,10-Methenyltetrahydrofolate (R02301, EC 6.3.3.2). Catalysed by 5-formyltetrahydrofolate cyclo-ligase: BAB75_05785.
* Tetrahydrofolate <=> 10-Formyltetrahydrofolate. L-Methionyl-tRNA + 10-Formyltetrahydrofolate <=> Tetrahydrofolate + N-Formylmethionyl-tRNA (R03940, EC 2.1.2.9). Catalysed by methionyl-tRNA formyltransferase: BAB75_12075, BAB75_15170.
* Tetrahydrofolate <=> 5,10-Methenyltetrahydrofolate. 5'-Phosphoribosylglycinamide + 5,10-Methenyltetrahydrofolate + H2O <=> 5'-Phosphoribosyl-N-formylglycinamide + Tetrahydrofolate (R04326, EC 2.1.2.2). Catalysed by phosphoribosylglycinamide formyltransferase 1: BAB75_05670.
* Folate <=> Tetrahydrofolate. Tetrahydrofolate + 2 NADP+ <=> Folate + 2 NADPH + 2 H+ (R00940, EC 1.5.1.3). Catalysed by dihydrofolate reductase: BAB75_16620.
* Dihydrofolate <=> Folate. Dihydrofolate + NADP+ <=> Folate + NADPH + H+ (R02236, EC 1.5.1.3). Catalysed by dihydrofolate reductase: BAB75_16620.
* L-Methionine <=> Methanethiol. O-Acetyl-L-homoserine + Methanethiol <=> L-Methionine + Acetate (R00651, EC 2.5.1.49). Catalysed by O-acetylhomoserine (thiol)-lyase: BAB75_21065.
* Thiosulfate <=> Sulfite. Thiosulfate + Cyanide ion <=> Sulfite + Thiocyanate (R01931, EC 2.8.1.1). Catalysed by thiosulfate/3-mercaptopyruvate sulfurtransferase: BAB75_00645, BAB75_04360, BAB75_20825.
* Adenylyl sulfate <=> P1,P4-Bis(5'-adenosyl)tetraphosphate. Adenylyl sulfate + ATP <=> Sulfate + P1,P4-Bis(5'-adenosyl)tetraphosphate (R01618, EC 2.7.7.53). Catalysed by ATP adenylyltransferase: BAB75_15655.
* AMP <=> Adenosine. ATP + Adenosine <=> ADP + AMP (R00185, EC 2.7.1.20). Catalysed by adenosine kinase: BAB75_10660.
* Adenosine <=> Adenine. Adenosine + H2O <=> Adenine + D-Ribose (R01245, EC 3.2.2.1). Catalysed by purine nucleosidase: BAB75_21195.
* Adenosine <=> Adenine. Adenosine + Orthophosphate <=> Adenine + alpha-D-Ribose 1-phosphate (R01561, EC 2.4.2.1). Catalysed by purine-nucleoside phosphorylase: BAB75_20925; purine-nucleoside/S-methyl-5'-thioadenosine phosphorylase / adenosine deaminase: BAB75_10915.
* AMP <=> Adenine. AMP + Diphosphate <=> Adenine + 5-Phospho-alpha-D-ribose 1-diphosphate (R00190, EC 2.4.2.7). Catalysed by adenine phosphoribosyltransferase: BAB75_15555.
* P1,P4-Bis(5'-adenosyl)tetraphosphate <=> ADP. ADP + ATP <=> Orthophosphate + P1,P4-Bis(5'-adenosyl)tetraphosphate (R00126, EC 2.7.7.53). Catalysed by ATP adenylyltransferase: BAB75_15655.
* ATP <=> AMP. ATP + H2O <=> AMP + Diphosphate (R00087, EC 3.6.1.9). Catalysed by nucleoside triphosphate diphosphatase: BAB75_06145.
* ATP <=> 3',5'-Cyclic AMP. ATP <=> 3',5'-Cyclic AMP + Diphosphate (R00089, EC 4.6.1.1). Catalysed by adenylate cyclase: BAB75_03040, BAB75_15725, BAB75_25555, BAB75_26935.
* dATP <=> dADP. dATP + Pyruvate <=> dADP + Phosphoenolpyruvate (R01138, EC 2.7.1.40). Catalysed by pyruvate kinase: BAB75_14360.
* dADP <=> dAMP. ATP + dAMP <=> ADP + dADP (R01547, EC 2.7.4.3). Catalysed by adenylate kinase: BAB75_21665.
* Deoxyadenosine <=> Deoxyinosine. Deoxyadenosine + H2O <=> Deoxyinosine + Ammonia (R02556, EC 3.5.4.4). Catalysed by adenosine deaminase: BAB75_20980.
* Deoxyadenosine <=> Adenine. Deoxyadenosine + Orthophosphate <=> Adenine + 2-Deoxy-D-ribose 1-phosphate (R02557, EC 2.4.2.1). Catalysed by purine-nucleoside phosphorylase: BAB75_20925.
* Dimethyl sulfone <=> Methanesulfonic acid. Dimethyl sulfone + 2 Reduced FMN + 2 Oxygen <=> Methanesulfonic acid + Formaldehyde + 2 FMN + 2 H2O (R10203, EC 1.14.14.35). Catalysed by dimethylsulfone monooxygenase: BAB75_05655.
* Methanesulfonic acid <=> Sulfite. Methanesulfonic acid + Reduced FMN + Oxygen <=> FMN + Sulfite + H2O + Formaldehyde (R10206, EC 1.14.14.34, 1.14.14.5). Catalysed by alkanesulfonate monooxygenase: BAB75_11885, BAB75_20240.
* Cob(I)yrinate a,c diamide <=> Adenosyl cobyrinate a,c diamide. Cob(I)yrinate a,c diamide + ATP <=> Adenosyl cobyrinate a,c diamide + Triphosphate (R05220, EC 2.5.1.17). Catalysed by cob(I)alamin adenosyltransferase: BAB75_07860; cob(I)alamin adenosyltransferase: BAB75_16920.
* 1-(5'-Phosphoribosyl)-5-amino-4-imidazolecarboxamide <=> 5-Amino-4-imidazolecarboxyamide. 1-(5'-Phosphoribosyl)-5-amino-4-imidazolecarboxamide + Diphosphate <=> 5-Amino-4-imidazolecarboxyamide + 5-Phospho-alpha-D-ribose 1-diphosphate (R04378, EC 2.4.2.7). Catalysed by adenine phosphoribosyltransferase: BAB75_15555.
* Inosine <=> Hypoxanthine. Inosine + H2O <=> Hypoxanthine + D-Ribose (R01770, EC 3.2.2.1). Catalysed by purine nucleosidase: BAB75_21195.
* Hypoxanthine <=> Deoxyinosine. Deoxyinosine + Orthophosphate <=> Hypoxanthine + 2-Deoxy-D-ribose 1-phosphate (R02748, EC 2.4.2.1). Catalysed by purine-nucleoside phosphorylase: BAB75_20925.
* IMP <=> Hypoxanthine. IMP + Diphosphate <=> Hypoxanthine + 5-Phospho-alpha-D-ribose 1-diphosphate (R01132, EC 2.4.2.8). Catalysed by hypoxanthine phosphoribosyltransferase: BAB75_03205.
* IMP <=> GMP. IMP + Ammonia + NADP+ <=> GMP + NADPH + H+ (R01134, EC 1.7.1.7). Catalysed by GMP reductase: BAB75_12985.
* Dimethylallyl diphosphate <=> tRNA containing 6-isopentenyladenosine. Dimethylallyl diphosphate + tRNA adenine <=> Diphosphate + tRNA containing 6-isopentenyladenosine (R01122, EC 2.5.1.75). Catalysed by tRNA dimethylallyltransferase: BAB75_16365.
* 3-Methyl-2-oxobutanoic acid <=> L-Valine. L-Valine + Pyruvate <=> 3-Methyl-2-oxobutanoic acid + L-Alanine (R01215, EC 2.6.1.66). Catalysed by alanine-synthesizing transaminase: BAB75_24590.
* 3-Methyl-2-oxobutanoic acid <=> [Dihydrolipoyllysine-residue (2-methylpropanoyl)transferase] S-(2-methylpropanoyl)dihydrolipoyllysine. 3-Methyl-2-oxobutanoic acid + Enzyme N6-(lipoyl)lysine <=> [Dihydrolipoyllysine-residue (2-methylpropanoyl)transferase] S-(2-methylpropanoyl)dihydrolipoyllysine + CO2 (R01701, EC 1.2.4.4). Catalysed by 2-oxoisovalerate dehydrogenase E1 component subunit alpha: BAB75_27365; 2-oxoisovalerate dehydrogenase E1 component subunit beta: BAB75_27360; 2-oxoisovalerate dehydrogenase E1 component: BAB75_21600.
* 2-Oxobutanoate <=> 2-(alpha-Hydroxypropyl)thiamine diphosphate. 2-Oxobutanoate + Thiamin diphosphate <=> 2-(alpha-Hydroxypropyl)thiamine diphosphate + CO2 (R10996, EC 1.2.4.4). Catalysed by 2-oxoisovalerate dehydrogenase E1 component subunit alpha: BAB75_27365; 2-oxoisovalerate dehydrogenase E1 component subunit beta: BAB75_27360; 2-oxoisovalerate dehydrogenase E1 component: BAB75_21600.
* 2-(alpha-Hydroxypropyl)thiamine diphosphate <=> Enzyme N6-(S-propyldihydrolipoyl)lysine. 2-(alpha-Hydroxypropyl)thiamine diphosphate + Enzyme N6-(lipoyl)lysine <=> Enzyme N6-(S-propyldihydrolipoyl)lysine + Thiamin diphosphate (R10997, EC 1.2.4.4). Catalysed by 2-oxoisovalerate dehydrogenase E1 component subunit alpha: BAB75_27365; 2-oxoisovalerate dehydrogenase E1 component subunit beta: BAB75_27360; 2-oxoisovalerate dehydrogenase E1 component: BAB75_21600.
* (S)-3-Methyl-2-oxopentanoic acid <=> [Dihydrolipoyllysine-residue (2-methylpropanoyl)transferase] S-(2-methylbutanoyl)dihydrolipoyllysine. (S)-3-Methyl-2-oxopentanoic acid + Enzyme N6-(lipoyl)lysine <=> [Dihydrolipoyllysine-residue (2-methylpropanoyl)transferase] S-(2-methylbutanoyl)dihydrolipoyllysine + CO2 (R04225, EC 1.2.4.4). Catalysed by 2-oxoisovalerate dehydrogenase E1 component subunit alpha: BAB75_27365; 2-oxoisovalerate dehydrogenase E1 component subunit beta: BAB75_27360; 2-oxoisovalerate dehydrogenase E1 component: BAB75_21600.
* (S)-2-Methylbutanoyl-CoA <=> [Dihydrolipoyllysine-residue (2-methylpropanoyl)transferase] S-(2-methylbutanoyl)dihydrolipoyllysine. (S)-2-Methylbutanoyl-CoA + Enzyme N6-(dihydrolipoyl)lysine <=> CoA + [Dihydrolipoyllysine-residue (2-methylpropanoyl)transferase] S-(2-methylbutanoyl)dihydrolipoyllysine (R03174, EC 2.3.1.168). Catalysed by 2-oxoisovalerate dehydrogenase E2 component (dihydrolipoyl transacylase): BAB75_27355.
* D-Fructose <=> D-Fructose 6-phosphate. ATP + D-Fructose <=> ADP + D-Fructose 6-phosphate (R00760, EC 2.7.1.4). Catalysed by fructokinase: BAB75_02315.
* D-Fructose 1-phosphate <=> Glycerone phosphate. D-Fructose 1-phosphate <=> Glycerone phosphate + D-Glyceraldehyde (R02568, EC 4.1.2.13). Catalysed by fructose-bisphosphate aldolase, class II: BAB75_24405.
* beta-D-Glucose <=> beta-D-Glucose 6-phosphate. Polyphosphate + beta-D-Glucose <=> Polyphosphate + beta-D-Glucose 6-phosphate (R02187, EC 2.7.1.63). Catalysed by polyphosphate glucokinase: BAB75_16190.
* CTP <=> CMP. CTP + H2O <=> CMP + Diphosphate (R00515, EC 3.6.1.9, 3.6.1.-). Catalysed by nucleoside triphosphate diphosphatase: BAB75_06145; nucleoside triphosphate pyrophosphatase: BAB75_20665.
* Cytidine <=> Uridine. Cytidine + H2O <=> Uridine + Ammonia (R01878, EC 3.5.4.5). Catalysed by cytidine deaminase: BAB75_20990.
* CDP <=> CMP. ATP + CMP <=> ADP + CDP (R00512, EC 2.7.4.25). Catalysed by CMP/dCMP kinase: BAB75_12640.
* dCTP <=> dUTP. dCTP + H2O <=> dUTP + Ammonia (R02325, EC 3.5.4.13). Catalysed by dCTP deaminase: BAB75_24605.
* dUDP <=> dUMP. ATP + dUMP <=> ADP + dUDP (R02098, EC 2.7.4.9). Catalysed by dTMP kinase: BAB75_20435.
* Cadaverine <=> 5-Aminopentanal. Cadaverine + H2O + Oxygen <=> 5-Aminopentanal + Ammonia + Hydrogen peroxide (R06740, EC 1.4.3.21). Catalysed by primary-amine oxidase: BAB75_24075.
* L-Serine <=> L-Cysteine. L-Serine + Hydrogen sulfide <=> L-Cysteine + H2O (R00891, EC 4.2.1.22). Catalysed by cystathionine beta-synthase: BAB75_06520.
* L-Serine <=> 5,10-Methylenetetrahydromethanopterin. L-Serine + 5,6,7,8-Tetrahydromethanopterin <=> 5,10-Methylenetetrahydromethanopterin + Glycine + H2O (R09099, EC 2.1.2.1). Catalysed by glycine hydroxymethyltransferase: BAB75_06720.
* Chitobiose <=> N-Acetyl-D-glucosamine. Chitobiose + H2O <=> 2 N-Acetyl-D-glucosamine (R00022, EC 3.2.1.52). Catalysed by beta-N-acetylhexosaminidase: BAB75_25280.
* Uroporphyrinogen I <=> Coproporphyrinogen I. Uroporphyrinogen I <=> Coproporphyrinogen I + 4 CO2 (R04972, EC 4.1.1.37). Catalysed by uroporphyrinogen decarboxylase: BAB75_16055.
* Protoporphyrin <=> Magnesium protoporphyrin. ATP + Protoporphyrin + Magnesium cation + H2O <=> ADP + Orthophosphate + Magnesium protoporphyrin + 2 H+ (R03877, EC 6.6.1.1). Catalysed by magnesium chelatase subunit D: BAB75_16925.
* Heme <=> Heme O. Heme + H2O + trans,trans-Farnesyl diphosphate <=> Heme O + Diphosphate (R07411, EC 2.5.1.141). Catalysed by heme o synthase: BAB75_14930.
* Heme O <=> Heme A. Heme O + H2O + 2 Acceptor <=> Heme A + 2 Reduced acceptor (R07412, EC 1.17.99.9). Catalysed by heme a synthase: BAB75_14900.
* Heme <=> Biliverdin. Heme + 6 Reduced ferredoxin + 3 Oxygen + 6 H+ <=> Biliverdin + Fe2+ + CO + 6 Oxidized ferredoxin + 3 H2O (R11579, EC 1.14.15.20). Catalysed by heme oxygenase (biliverdin-producing, ferredoxin): BAB75_26985.
* Hydroxyproline <=> L-1-Pyrroline-3-hydroxy-5-carboxylate. Hydroxyproline + NAD+ <=> L-1-Pyrroline-3-hydroxy-5-carboxylate + NADH + H+ (R03291, EC 1.5.1.2). Catalysed by pyrroline-5-carboxylate reductase: BAB75_22955.
* Hydroxyproline <=> L-1-Pyrroline-3-hydroxy-5-carboxylate. Hydroxyproline + NADP+ <=> L-1-Pyrroline-3-hydroxy-5-carboxylate + NADPH + H+ (R03293, EC 1.5.1.2). Catalysed by pyrroline-5-carboxylate reductase: BAB75_22955.
* alpha-D-Ribose 1-phosphate <=> D-Ribose 5-phosphate (R01057, EC 5.4.2.2). Catalysed by phosphoglucomutase: BAB75_18850.
* UMP <=> UTP. UTP + H2O <=> UMP + Diphosphate (R00662, EC 3.6.1.9, 3.6.1.-). Catalysed by nucleoside triphosphate diphosphatase: BAB75_06145; nucleoside triphosphate pyrophosphatase: BAB75_20665.
* UMP <=> Uracil. UMP + Diphosphate <=> Uracil + 5-Phospho-alpha-D-ribose 1-diphosphate (R00966, EC 2.4.2.9). Catalysed by uracil phosphoribosyltransferase: BAB75_20935; pyrimidine operon attenuation protein / uracil phosphoribosyltransferase: BAB75_15275.
* Thiamin diphosphate <=> Thiamin monophosphate. Thiamin diphosphate + H2O <=> Thiamin monophosphate + Orthophosphate (R00615, EC 3.6.1.-). Catalysed by ribosome biogenesis GTPase / thiamine phosphate phosphatase: BAB75_20335.
* Thiamin diphosphate <=> Thiamin triphosphate. Thiamin diphosphate + ADP <=> Thiamin triphosphate + AMP (R11319, EC 2.7.4.3). Catalysed by adenylate kinase: BAB75_21665.
* 1-Phosphatidyl-D-myo-inositol <=> Inositol 1-phosphate. 1-Phosphatidyl-D-myo-inositol + H2O <=> Inositol 1-phosphate + 1,2-Diacyl-sn-glycerol (R03332, EC 3.1.4.3). Catalysed by phospholipase C: BAB75_03395.
* Inositol 1-phosphate <=> myo-Inositol. Inositol 1-phosphate + H2O <=> myo-Inositol + Orthophosphate (R01185, EC 3.1.3.25). Catalysed by myo-inositol-1(or 4)-monophosphatase: BAB75_14445, BAB75_16185.
* 1-Phosphatidyl-D-myo-inositol <=> Phosphatidyl-myo-inositol monomannoside. GDP-D-mannose + 1-Phosphatidyl-D-myo-inositol <=> GDP + Phosphatidyl-myo-inositol monomannoside (R12038, EC 2.4.1.345). Catalysed by phosphatidyl-myo-inositol alpha-mannosyltransferase: BAB75_15640.
* Triacylated phosphatidyl-myo-inositol monomannoside <=> Triacylated phosphatidyl-myo-inositol dimannoside. GDP-D-mannose + Triacylated phosphatidyl-myo-inositol monomannoside <=> GDP + Triacylated phosphatidyl-myo-inositol dimannoside (R12041, EC 2.4.1.346). Catalysed by phosphatidyl-myo-inositol dimannoside synthase: BAB75_10745.
* Phosphatidyl-myo-inositol monomannoside <=> Phosphatidyl-myo-inositol dimannoside. GDP-D-mannose + Phosphatidyl-myo-inositol monomannoside <=> GDP + Phosphatidyl-myo-inositol dimannoside (R12040, EC 2.4.1.346). Catalysed by phosphatidyl-myo-inositol dimannoside synthase: BAB75_10745.
* Menaquinone <=> Menaquinol. Menaquinone + H+ + NADH <=> Menaquinol + NAD+ (R02964, EC 1.6.5.2). Catalysed by NAD(P)H dehydrogenase (quinone): BAB75_13725.
* 4-Hydroxybenzoate <=> 4-Hydroxybenzaldehyde. 4-Hydroxybenzaldehyde + NAD+ + H2O <=> 4-Hydroxybenzoate + NADH + H+ (R01293, EC 1.2.1.28). Catalysed by benzaldehyde dehydrogenase (NAD): BAB75_13900.
* 2-Polyprenyl-6-methoxy-1,4-benzoquinone <=> 2-Polyprenyl-3-methyl-6-methoxy-1,4-benzoquinone. 2-Polyprenyl-6-methoxy-1,4-benzoquinone + S-Adenosyl-L-methionine <=> 2-Polyprenyl-3-methyl-6-methoxy-1,4-benzoquinone + S-Adenosyl-L-homocysteine (R08774). Catalysed by demethylmenaquinone methyltransferase / 2-methoxy-6-polyprenyl-1,4-benzoquinol methylase: BAB75_22425.
* Links Ubiquinol and Ubiquinone. 2 Ubiquinol + Oxygen + 4 H+ <=> 2 Ubiquinone + 2 H2O + 4 H+ (R11325, EC 7.1.1.7). Catalysed by cytochrome bd ubiquinol oxidase subunit I: BAB75_14315; cytochrome bd ubiquinol oxidase subunit II: BAB75_14320.
* meso-2,6-Diaminoheptanedioate <=> UDP-N-acetylmuramoyl-L-alanyl-gamma-D-glutamyl-meso-2,6-diaminopimelate. ATP + UDP-N-acetylmuramoyl-L-alanyl-D-glutamate + meso-2,6-Diaminoheptanedioate <=> ADP + Orthophosphate + UDP-N-acetylmuramoyl-L-alanyl-gamma-D-glutamyl-meso-2,6-diaminopimelate (R02788, EC 6.3.2.13). Catalysed by UDP-N-acetylmuramoyl-L-alanyl-D-glutamate--2,6-diaminopimelate ligase: BAB75_10870.
* UDP-N-acetylmuramoyl-L-alanyl-gamma-D-glutamyl-meso-2,6-diaminopimelate <=> UDP-N-acetylmuramoyl-L-alanyl-D-glutamyl-6-carboxy-L-lysyl-D-alanyl-D-alanine. ATP + UDP-N-acetylmuramoyl-L-alanyl-gamma-D-glutamyl-meso-2,6-diaminopimelate + D-Alanyl-D-alanine <=> ADP + Orthophosphate + UDP-N-acetylmuramoyl-L-alanyl-D-glutamyl-6-carboxy-L-lysyl-D-alanyl-D-alanine (R04617, EC 6.3.2.10). Catalysed by UDP-N-acetylmuramoyl-tripeptide--D-alanyl-D-alanine ligase: BAB75_10875.
* UDP-N-acetylmuramoyl-L-alanyl-D-glutamyl-6-carboxy-L-lysyl-D-alanyl-D-alanine <=> Undecaprenyl-diphospho-N-acetylmuramoyl-L-alanyl-D-glutamyl-meso-2,6-diaminopimeloyl-D-alanyl-D-alanine. UDP-N-acetylmuramoyl-L-alanyl-D-glutamyl-6-carboxy-L-lysyl-D-alanyl-D-alanine + di-trans,poly-cis-Undecaprenyl phosphate <=> UMP + Undecaprenyl-diphospho-N-acetylmuramoyl-L-alanyl-D-glutamyl-meso-2,6-diaminopimeloyl-D-alanyl-D-alanine (R05630, EC 2.7.8.13). Catalysed by phospho-N-acetylmuramoyl-pentapeptide-transferase: BAB75_10880.
* Undecaprenyl-diphospho-N-acetylmuramoyl-L-alanyl-D-glutamyl-meso-2,6-diaminopimeloyl-D-alanyl-D-alanine <=> Undecaprenyl-diphospho-N-acetylmuramoyl-(N-acetylglucosamine)-L-alanyl-D-glutamyl-meso-2,6-diaminopimeloyl-D-alanyl-D-alanine. Undecaprenyl-diphospho-N-acetylmuramoyl-L-alanyl-D-glutamyl-meso-2,6-diaminopimeloyl-D-alanyl-D-alanine + UDP-N-acetyl-alpha-D-glucosamine <=> Undecaprenyl-diphospho-N-acetylmuramoyl-(N-acetylglucosamine)-L-alanyl-D-glutamyl-meso-2,6-diaminopimeloyl-D-alanyl-D-alanine + UDP (R05032, EC 2.4.1.227). Catalysed by UDP-N-acetylglucosamine--N-acetylmuramyl-(pentapeptide) pyrophosphoryl-undecaprenol N-acetylglucosamine transferase: BAB75_10895.
* UDP-glucose <=> D-Glucose 1-phosphate. UDP-glucose + H2O <=> UMP + D-Glucose 1-phosphate (R00287, EC 3.6.1.9). Catalysed by nucleoside triphosphate diphosphatase: BAB75_06145.
* Sucrose <=> D-Glucose + D-Fructose. Sucrose + H2O <=> D-Fructose + D-Glucose (R00801, EC 3.2.1.20). Catalysed by alpha-glucosidase: BAB75_08510.

This pathway is Metabolic pathways - Mycobacteroides immunogenum.
KEGG pathway miz01100
